AGORA 1.03 Clostridium botulinum E1 str. 'BoNT E Beluga': Valine, leucine, and isoleucine metabolism
Organism: Clostridium botulinum E1 str. 'BoNT E Beluga'
25 reactions and 22 genes.

1. dihydroxy-acid dehydratase (2,3-dihydroxy-3-methylbutanoate), EC 4.2.1.9
   (R)-2,3-Dihydroxy-3-methylbutanoate -> 3-methyl-2-oxobutanoate + H2O  (cytosol)
   Genes: 536233.3.peg.3358

2. 3-methyl-2-oxobutanoate synthase
   3-Carboxy-3-hydroxy-4-methylpentanoate + CoA + H+ <-> 3-methyl-2-oxobutanoate + Acetyl-CoA + H2O  (cytosol)
   Genes: 536233.3.peg.2373

3. 2-oxoisovalerate dehydrogenase (acylating; 3-methyl-2-oxobutanoate), EC 1.2.1.25
   3-methyl-2-oxobutanoate + CoA + NAD+ -> CO2 + isobutyryl-CoA(4-) + NADH  (cytosol)

4. acyl-CoA dehydrogenase (Isobutiryl-CoA), EC 1.3.99.2
   2 isobutyryl-CoA(4-) + O2 -> 2 2-Methylprop-2-enoyl-CoA + 2 H2O  (cytosol)
   Genes: g.2143.peg.661 or g.2143.peg.1013 or g.2143.peg.2585 or g.2143.peg.1831

5. Valine Transaminase, EC 2.6.1.42, 2.6.1.6
   2-Oxoglutarate + L-valine <-> 3-methyl-2-oxobutanoate + L-glutamate(1-)  (cytosol)
   Genes: 536233.3.peg.2668 or 536233.3.peg.2929

6. Isoleucine Transaminase, EC 2.6.1.42
   2-Oxoglutarate + L-isoleucine <-> 3-methyl-2-oxopentanoate + L-glutamate(1-)  (cytosol)
   Genes: 536233.3.peg.2668 or 536233.3.peg.2929

7. 2-oxoisovalerate dehydrogenase (acylating; 3-methyl-2-oxopentanoate), EC 1.2.1, 1.2.1.25
   3-methyl-2-oxopentanoate + CoA + NAD+ -> 2-methylbutanoyl-CoA(4-) + CO2 + NADH  (cytosol)
   Genes: unknown gene

8. (S)-2-methylbutanoyl-CoA:oxygen 2,3-oxidoreductase, EC 1.3.99.2
   2 2-methylbutanoyl-CoA(4-) + O2 -> 2 2-methylcrotonoyl-CoA(4-) + 2 H2O  (cytosol)
   Genes: g.2143.peg.1831 or g.2143.peg.2585 or g.2143.peg.661 or g.2143.peg.1013

9. Leucine Transaminase, EC 2.6.1.42, 2.6.1.6, 2.6.1.67
   2-Oxoglutarate + L-leucine <-> 4-methyl-2-oxopentanoate + L-glutamate(1-)  (cytosol)
   Genes: 536233.3.peg.2668 or 536233.3.peg.2929

10. 2-oxoisovalerate dehydrogenase (acylating; 4-methyl-2-oxopentaoate), EC 1.2.1, 1.2.1.25
   4-methyl-2-oxopentanoate + CoA + NAD+ <-> CO2 + Isovaleryl-CoA + NADH  (cytosol)
   Genes: unknown gene

11. 3-isopropylmalate dehydrogenase (EC 1.1.1.85)
   3-Carboxy-2-hydroxy-4-methylpentanoate + NAD+ <-> 3-Carboxy-4-methyl-2-oxopentanoate + H+ + NADH  (cytosol)
   Genes: 536233.3.peg.3359

12. 2-Oxo-4-methyl-3-carboxypentanoate decarboxylation, EC 1.1.1.85
   3-Carboxy-4-methyl-2-oxopentanoate + H+ -> 4-methyl-2-oxopentanoate + CO2  (cytosol)
   Genes: g.2143.peg.2174

13. 3-isopropylmalate dehydratase, EC 4.2.1.33
   3-Carboxy-2-hydroxy-4-methylpentanoate <-> 2-Isopropylmaleate + H2O  (cytosol)
   Genes: 536233.3.peg.3360 or 536233.3.peg.3361

14. 2-isopropylmalate hydratase, EC 4.2.1.33
   2-Isopropylmaleate + H2O <-> 3-Carboxy-3-hydroxy-4-methylpentanoate  (cytosol)
   Genes: ((g.2143.peg.2746)) or ((g.2143.peg.2861)) or ((g.2143.peg.2746) and (g.2143.peg.2861))

15. ketol-acid reductoisomerase (2,3-dihydroxy-3-methylbutanoate), EC 1.1.1.383, 1.1.1.86
   (R)-2,3-Dihydroxy-3-methylbutanoate + NADP+ <-> (S)-2-Acetolactate + H+ + NADPH  (cytosol)
   Genes: 536233.3.peg.3356

16. 2-Acetolactate pyruvate-lyase (carboxylating), EC 2.2.1.6
   (S)-2-Acetolactate + Thiamine diphosphate <-> Hydroxy ethyl Thiamin diphosphate + pyruvate  (cytosol)
   Genes: 536233.3.peg.225 or 536233.3.peg.2999 or 536233.3.peg.3000 or 536233.3.peg.3357 or 536233.3.peg.3362

17. (S)-2-Aceto-2-hydroxybutanoate pyruvate-lyase (carboxylating)
   2-Oxobutanoate + Hydroxy ethyl Thiamin diphosphate <-> (S)-2-Aceto-2-hydroxybutanoate + Thiamine diphosphate  (cytosol)
   Genes: 536233.3.peg.225 or 536233.3.peg.2999 or 536233.3.peg.3000 or 536233.3.peg.3357 or 536233.3.peg.3362

18. (S)-2-Aceto-2-hydroxybutanoate isomerase
   (S)-2-Aceto-2-hydroxybutanoate <-> (R)-3-Hydroxy-3-methyl-2-oxopentanoate  (cytosol)
   Genes: ((g.2143.peg.2304)) or ((g.2143.peg.2304))

19. (R)-2,3-Dihydroxy-3-methylpentanoate:NADP+ oxidoreductase
   (R)-2,3-Dihydroxy-3-methylpentanoate + NADP+ <-> (R)-3-Hydroxy-3-methyl-2-oxopentanoate + H+ + NADPH  (cytosol)
   Genes: ((g.2143.peg.2304)) or ((g.2143.peg.2304))

20. ketol-acid reductoisomerase (2-Acetolactate), EC 1.1.1.86
   (S)-2-Aceto-2-hydroxybutanoate + H+ + NADPH <-> (R)-2,3-Dihydroxy-3-methylpentanoate + NADP+  (cytosol)
   Genes: 536233.3.peg.3356

21. Dihydroxy-acid dehydratase (2,3-dihydroxy-3-methylpentanoate), EC 4.2.1.9
   (R)-2,3-Dihydroxy-3-methylpentanoate -> 3-methyl-2-oxopentanoate + H2O  (cytosol)
   Genes: 536233.3.peg.3358

22. pyruvatethiamin diphosphate acetaldehydetransferase
   H+ + pyruvate + Thiamine diphosphate -> CO2 + Hydroxy ethyl Thiamin diphosphate  (cytosol)
   Genes: 536233.3.peg.225 or 536233.3.peg.2999 or 536233.3.peg.3000 or 536233.3.peg.3357 or 536233.3.peg.3362

23. (S)-2-Acetolactate isomerase
   (S)-2-Acetolactate <-> 2-Oxo-3-hydroxyisovalerate  (cytosol)
   Genes: g.2143.peg.2304

24. ketol-acid reductoisomerase (2,3-dihydroxy-3-methylbutanoate)
   (R)-2,3-Dihydroxy-3-methylbutanoate + NADP+ <-> 2-Oxo-3-hydroxyisovalerate + H+ + NADPH  (cytosol)
   Genes: 536233.3.peg.3356

25. methylmalonate-semialdehyde dehydrogenase (propanol), EC 1.2.1.87
   CoA + NAD+ + Propanal -> H+ + NADH + Propanoyl-CoA  (cytosol)
   Genes: g.2143.peg.1843